One subsystem of iRJ1321_auto (svooss/iSO1949_N_oceanica-GEM), a genome-scale metabolic model of an organism or community that the file does not name: 144 reactions and 88 genes.

- H2O + NAD+ + D-Glyceraldehyde ⇌ 2 H+ + Reduced nicotinamide adenine dinucleotide + D-Glycerate in the cytoplasm. glyceraldehyde dehydrogenase (FAD-containing) (EC 1.2.99.8), encoded by Naga_100048g7 or Naga_102301g1 or Naga_100963g2 or Naga_100154g13 or Naga_101241g2.
- H2O + NAD+ + D-Glyceraldehyde ⇌ 2 H+ + Reduced nicotinamide adenine dinucleotide + D-Glycerate in the chloroplast. glyceraldehyde dehydrogenase (FAD-containing) (EC 1.2.99.8), encoded by Naga_100048g7 or Naga_102301g1 or Naga_100963g2 or Naga_100154g13 or Naga_101241g2.
- H2O + Phosphatidate (18:2) → Orthophosphate + 1,2-Diacyl-sn-glycerol (C18:2) in the chloroplast. Phosphatidate phosphatase (n-C18 2) (EC 3.1.3.4), encoded by Naga_100038g41.
- UDP-6-sulfoquinovose + 1,2-Diacyl-sn-glycerol (C18:2) → Uridine 5-diphosphate + Sulfoquinovosyl diacylglycerol (C18:2) in the chloroplast. sulfoquinovosyltransferase  (n-C18 2) (EC 2.4.1.-), encoded by Naga_100010g28.
- 1,2-Diacyl-sn-glycerol (C18:2) + UDP-D-galactose → H+ + Uridine 5-diphosphate + 1,2-Diacyl-3-O-galactosyl-sn-glycerol (18:2) in the chloroplast. UDPgalactose 1,2-diacylglycerol 3-beta-D-galactosyltransferase (n-C18 2) (EC 2.4.1.46), encoded by Naga_100092g5.
- 1,2-Diacyl-3-O-galactosyl-sn-glycerol (18:2) + UDP-D-galactose → H+ + Uridine 5-diphosphate + Digalactosyl-diacylglycerol (C18:2) in the chloroplast. digalactosyldiacylglycerol synthase (n-C18 2) (EC 2.4.1.241), encoded by Naga_100010g107.
- H2O + Phosphatidate (18:3) → Orthophosphate + 1,2-Diacyl-sn-glycerol (C18:3) in the chloroplast. Phosphatidate phosphatase (n-C18 3) (EC 3.1.3.4), encoded by Naga_100038g41.
- H2O + Phosphatidate (20:3) → Orthophosphate + 1,2-Diacyl-sn-glycerol (C20:3) in the chloroplast. Phosphatidate phosphatase (n-C20 3) (EC 3.1.3.4), encoded by Naga_100038g41.
- H2O + Phosphatidate (20:4) → Orthophosphate + 1,2-Diacyl-sn-glycerol (C20:4) in the chloroplast. Phosphatidate phosphatase (n-C20 4) (EC 3.1.3.4), encoded by Naga_100038g41.
- UDP-6-sulfoquinovose + 1,2-Diacyl-sn-glycerol (C20:4) → Uridine 5-diphosphate + Sulfoquinovosyl diacylglycerol (C20:4) in the chloroplast. sulfoquinovosyltransferase  (n-C20 4) (EC 2.4.1.-), encoded by Naga_100010g28.
- 1,2-Diacyl-sn-glycerol (C20:4) + UDP-D-galactose → H+ + Uridine 5-diphosphate + 1,2-Diacyl-3-O-galactosyl-sn-glycerol (20:4) in the chloroplast. UDPgalactose 1,2-diacylglycerol 3-beta-D-galactosyltransferase (n-C20 4) (EC 2.4.1.46), encoded by Naga_100092g5.
- 1,2-Diacyl-3-O-galactosyl-sn-glycerol (20:4) + UDP-D-galactose → H+ + Uridine 5-diphosphate + Digalactosyl-diacylglycerol (C20:4) in the chloroplast. digalactosyldiacylglycerol synthase (n-C20 4) (EC 2.4.1.241), encoded by Naga_100010g107.
- H2O + Phosphatidate (20:5) → Orthophosphate + 1,2-Diacyl-sn-glycerol (C20:5) in the chloroplast. Phosphatidate phosphatase (n-C20 5) (EC 3.1.3.4), encoded by Naga_100038g41.
- UDP-6-sulfoquinovose + 1,2-Diacyl-sn-glycerol (C20:5) → Uridine 5-diphosphate + Sulfoquinovosyl diacylglycerol (C20:5) in the chloroplast. sulfoquinovosyltransferase  (n-C20 5) (EC 2.4.1.-), encoded by Naga_100010g28.
- 1,2-Diacyl-sn-glycerol (C20:5) + UDP-D-galactose → H+ + Uridine 5-diphosphate + 1,2-Diacyl-3-O-galactosyl-sn-glycerol (20:5) in the chloroplast. UDPgalactose 1,2-diacylglycerol 3-beta-D-galactosyltransferase (n-C20 5) (EC 2.4.1.46), encoded by Naga_100092g5.
- 1,2-Diacyl-3-O-galactosyl-sn-glycerol (20:5) + UDP-D-galactose → H+ + Uridine 5-diphosphate + Digalactosyl-diacylglycerol (C20:5) in the chloroplast. digalactosyldiacylglycerol synthase (n-C20 5) (EC 2.4.1.241), encoded by Naga_100010g107.
- Adenosine 5-triphosphate + Dihydroxyacetone → H+ + Adenosine 5-diphosphate + Dihydroxyacetone phosphate in the cytoplasm. glycerone kinase (EC 2.7.1.29), encoded by Naga_100017g85.
- CoA + 3-Oxo-OPC8-CoA → Acetyl coenzyme A + OPC6-CoA in the mitochondrion. OPC8-3-ketoacyl-coa thiolase (EC 2.3.1.16), encoded by Naga_100466g3 or Naga_103117g1 or Naga_102909g1 or Naga_102524g1 or Naga_102381g1 or Naga_102303g1 or Naga_101811g1 or Naga_100076g17 or Naga_100022g39.
- Acetyl coenzyme A + Propionyl-CoA ⇌ CoA + beta-ketovaleryl-coa in the mitochondrion. acetyl-CoA:propanoyl-CoA 2-C-acetyltransferase (EC 2.3.1.9), encoded by Naga_100042g8 or Naga_100746g2 or Naga_100022g39 or Naga_100076g17 or Naga_101811g1 or Naga_102303g1 or Naga_102381g1 or Naga_102524g1 or Naga_102909g1 or Naga_103117g1 or Naga_100466g3.
- CoA + 3-Oxo-OPC6-CoA → Acetyl coenzyme A + OPC4-CoA in the mitochondrion. OPC6-3-ketoacyl-coa thiolase (EC 2.3.1.16), encoded by Naga_100466g3 or Naga_103117g1 or Naga_102909g1 or Naga_102524g1 or Naga_102381g1 or Naga_102303g1 or Naga_101811g1 or Naga_100076g17 or Naga_100022g39.
- CoA + 3-Oxo-OPC4-CoA → Acetyl coenzyme A + (+)-7-Isojasmonic acid CoA in the mitochondrion. (+)-7-isojasmonic acid CoA:acetyl-CoA acyltransferase (EC 2.3.1.16), encoded by Naga_100466g3 or Naga_103117g1 or Naga_102909g1 or Naga_102524g1 or Naga_102381g1 or Naga_102303g1 or Naga_101811g1 or Naga_100076g17 or Naga_100022g39.
- CoA + 3-(4-hydroxyphenyl)-3-oxo-propionyl-coa → Acetyl coenzyme A + 4-Hydroxybenzoyl-CoA in the mitochondrion. acetyl-coa c-acyltransferase (EC 2.3.1.16), encoded by Naga_100466g3 or Naga_103117g1 or Naga_102909g1 or Naga_102524g1 or Naga_102381g1 or Naga_102303g1 or Naga_101811g1 or Naga_100076g17 or Naga_100022g39.
- CoA + 3,22-dioxochol-4-en-24-oyl-coa → Acetyl coenzyme A + 3-oxo-23,24-bisnorchol-4-en-22-oyl-coa in the mitochondrion. acetyl-coa c-acyltransferase (EC 2.3.1.16), encoded by Naga_100466g3 or Naga_103117g1 or Naga_102909g1 or Naga_102524g1 or Naga_102381g1 or Naga_102303g1 or Naga_101811g1 or Naga_100076g17 or Naga_100022g39.
- Adenosine 5-triphosphate + Glycerol → H+ + Adenosine 5-diphosphate + sn-Glycerol 3-phosphate in the cytoplasm. glycerol kinase (EC 2.7.1.30), encoded by Naga_100025g69 or Naga_100145g1.
- UDP-D-galactose + sn-Glycerol 3-phosphate ⇌ H+ + Uridine 5-diphosphate + 2-(alpha-D-Galactosyl)-sn-glycerol 3-phosphate in the cytoplasm. UDP-alpha-D-galactose:sn-glycerol-3-phosphate 2-alpha-D-galactosyltransferase (EC 2.4.1.137), encoded by Naga_100025g17 or Naga_100033g40.
- myristoyl-CoA + sn-Glycerol 3-phosphate → CoA + 1-tetradecanoyl-sn-glycerol 3-phosphate in the cytoplasm. glycerol-3-phosphate: acyl-coa acyltransferase C14:0 (EC 2.3.1.15), encoded by Naga_100106g21.
- myristoyl-CoA + 1-tetradecanoyl-sn-glycerol 3-phosphate → CoA + Phosphatidate (14:0) in the cytoplasm. 1-acylglycerol-3-phosphate O-acyltransferase (n-C14:0) (EC 2.3.1.51), encoded by Naga_100154g3 or Naga_102294g1 or Naga_100015g9 or Naga_100904g1 or Naga_100007g86.
- H2O + Phosphatidate (14:0) → Orthophosphate + 1,2-Diacyl-sn-glycerol (C14:0) in the cytoplasm. Phosphatidate phosphatase (n-C14 0) (EC 3.1.3.4), encoded by Naga_100038g41.
- Adenosine 5-triphosphate + 1,2-Diacyl-sn-glycerol (C14:0) → H+ + Adenosine 5-diphosphate + Phosphatidate (14:0) in the cytoplasm. diacylglycerol kinase (atp) (EC 2.7.1.107), encoded by Naga_100089g7 or Naga_100002g79 or Naga_100017g47.
- H+ + Cytidine 5-triphosphate + Phosphatidate (14:0) → Diphosphate + CDP-diacylglycerol (n-c14:0) in the cytoplasm. CDP-diacylglycerol synthetase (n-C14 0) (EC 2.7.7.41), encoded by Naga_100819g2 or Naga_100001g200 or Naga_100056g35 or Naga_100008g58 or Naga_100003g10.
- UDP-D-galactose + 1,2-Diacyl-sn-glycerol (C14:0) → H+ + Uridine 5-diphosphate + 1,2-Diacyl-3-O-galactosyl-sn-glycerol (14:0) in the cytoplasm. UDPgalactose 1,2-diacylglycerol 3-beta-D-galactosyltransferase (n-C14 0) (EC 2.4.1.46), encoded by Naga_100092g5.
- UDP-D-galactose + 1,2-Diacyl-3-O-galactosyl-sn-glycerol (14:0) → H+ + Uridine 5-diphosphate + Digalactosyl-diacylglycerol (C14:0) in the cytoplasm. digalactosyldiacylglycerol synthase (n-C14 0) (EC 2.4.1.241), encoded by Naga_100010g107.
- Hexadecanoyl-CoA + sn-Glycerol 3-phosphate → CoA + 1-hexadecanoyl-sn-glycerol 3-phosphate in the cytoplasm. glycerol-3-phosphate: acyl-coa acyltransferase C16:0 (EC 2.3.1.15), encoded by Naga_100106g21.
- Hexadecanoyl-CoA + 1-hexadecanoyl-sn-glycerol 3-phosphate → CoA + Phosphatidate (16:0) in the cytoplasm. 1-acylglycerol-3-phosphate o-acyltransferase (n-C16:0) (EC 2.3.1.51), encoded by Naga_100154g3 or Naga_102294g1 or Naga_100015g9 or Naga_100904g1 or Naga_100007g86.
- H2O + Phosphatidate (16:0) → Orthophosphate + 1,2-Diacyl-sn-glycerol (C16:0) in the cytoplasm. Phosphatidate phosphatase (n-C16 0) (EC 3.1.3.4), encoded by Naga_100038g41.
- Adenosine 5-triphosphate + 1,2-Diacyl-sn-glycerol (C16:0) → H+ + Adenosine 5-diphosphate + Phosphatidate (16:0) in the cytoplasm. diacylglycerol kinase (atp) (EC 2.7.1.107), encoded by Naga_100089g7 or Naga_100002g79 or Naga_100017g47.
- H+ + Cytidine 5-triphosphate + Phosphatidate (16:0) → Diphosphate + CDP-diacylglycerol (n-c16:0) in the cytoplasm. CDP-diacylglycerol synthetase (n-C16 0) (EC 2.7.7.41), encoded by Naga_100819g2 or Naga_100001g200 or Naga_100056g35 or Naga_100008g58 or Naga_100003g10.
- UDP-D-galactose + 1,2-Diacyl-sn-glycerol (C16:0) → H+ + Uridine 5-diphosphate + 1,2-Diacyl-3-O-galactosyl-sn-glycerol (16:0) in the cytoplasm. UDPgalactose 1,2-diacylglycerol 3-beta-D-galactosyltransferase (n-C16 0) (EC 2.4.1.46), encoded by Naga_100092g5.
- UDP-D-galactose + 1,2-Diacyl-3-O-galactosyl-sn-glycerol (16:0) → H+ + Uridine 5-diphosphate + Digalactosyl-diacylglycerol (C16:0) in the cytoplasm. digalactosyldiacylglycerol synthase (n-C16 0) (EC 2.4.1.241), encoded by Naga_100010g107.
- hexadecenoyl-CoA + sn-Glycerol 3-phosphate → CoA + 1-9-Hexadecenoyl-sn-glycerol-3-phosphate in the cytoplasm. glycerol-3-phosphate: acyl-coa acyltransferase C16:1(9Z) (EC 2.3.1.15), encoded by Naga_100106g21.
- hexadecenoyl-CoA + 1-9-Hexadecenoyl-sn-glycerol-3-phosphate → CoA + Phosphatidate (16:1) in the cytoplasm. 1-acylglycerol-3-phosphate o-acyltransferase (n-C16:1) (EC 2.3.1.51), encoded by Naga_100154g3 or Naga_102294g1 or Naga_100015g9 or Naga_100904g1 or Naga_100007g86.
- H2O + Phosphatidate (16:1) → Orthophosphate + 1,2-Diacyl-sn-glycerol (C16:1) in the cytoplasm. Phosphatidate phosphatase (n-C16 1) (EC 3.1.3.4), encoded by Naga_100038g41.
- Adenosine 5-triphosphate + 1,2-Diacyl-sn-glycerol (C16:1) → H+ + Adenosine 5-diphosphate + Phosphatidate (16:1) in the cytoplasm. diacylglycerol kinase (atp) (EC 2.7.1.107), encoded by Naga_100089g7 or Naga_100002g79 or Naga_100017g47.
- H+ + Cytidine 5-triphosphate + Phosphatidate (16:1) → Diphosphate + CDP-diacylglycerol (n-c16:1) in the cytoplasm. CDP-diacylglycerol synthetase (n-C16 1) (EC 2.7.7.41), encoded by Naga_100819g2 or Naga_100001g200 or Naga_100056g35 or Naga_100008g58 or Naga_100003g10.
- UDP-D-galactose + 1,2-Diacyl-sn-glycerol (C16:1) → H+ + Uridine 5-diphosphate + 1,2-Diacyl-3-O-galactosyl-sn-glycerol (16:1) in the cytoplasm. UDPgalactose 1,2-diacylglycerol 3-beta-D-galactosyltransferase (n-C16 1) (EC 2.4.1.46), encoded by Naga_100092g5.
- UDP-D-galactose + 1,2-Diacyl-3-O-galactosyl-sn-glycerol (16:1) → H+ + Uridine 5-diphosphate + Digalactosyl-diacylglycerol (C16:1) in the cytoplasm. digalactosyldiacylglycerol synthase (n-C16 1) (EC 2.4.1.241), encoded by Naga_100010g107.
- Stearoyl-CoA + sn-Glycerol 3-phosphate → CoA + 1-octadecanoyl-sn-glycerol 3-phosphate in the cytoplasm. glycerol-3-phosphate: acyl-coa acyltransferase C18:0 (EC 2.3.1.15), encoded by Naga_100106g21.
- Stearoyl-CoA + 1-octadecanoyl-sn-glycerol 3-phosphate → CoA + Phosphatidate (18:0) in the cytoplasm. 1-acylglycerol-3-phosphate o-acyltransferase (n-C18:0) (EC 2.3.1.51), encoded by Naga_100154g3 or Naga_102294g1 or Naga_100015g9 or Naga_100904g1 or Naga_100007g86.
- H2O + Phosphatidate (18:0) → Orthophosphate + 1,2-Diacyl-sn-glycerol (C18:0) in the cytoplasm. Phosphatidate phosphatase (n-C18 0) (EC 3.1.3.4), encoded by Naga_100038g41.
- Adenosine 5-triphosphate + 1,2-Diacyl-sn-glycerol (C18:0) → H+ + Adenosine 5-diphosphate + Phosphatidate (18:0) in the cytoplasm. diacylglycerol kinase (atp) (EC 2.7.1.107), encoded by Naga_100089g7 or Naga_100002g79 or Naga_100017g47.
- H+ + Cytidine 5-triphosphate + Phosphatidate (18:0) → Diphosphate + CDP-diacylglycerol (n-c18:0) in the cytoplasm. CDP-diacylglycerol synthetase (n-C18 2) (EC 2.7.7.41), encoded by Naga_100819g2 or Naga_100001g200 or Naga_100056g35 or Naga_100008g58 or Naga_100003g10.
- (9Z)-Octadecenoyl-CoA + sn-Glycerol 3-phosphate → CoA + 1-9-Octadecenoyl-sn-glycerol-3-phosphate in the cytoplasm. glycerol-3-phosphate: acyl-coa acyltransferase C18:1 (EC 2.3.1.15), encoded by Naga_100106g21.
- (9Z)-Octadecenoyl-CoA + 1-9-Octadecenoyl-sn-glycerol-3-phosphate → CoA + Phosphatidate (18:1) in the cytoplasm. 1-acylglycerol-3-phosphate o-acyltransferase (n-C18:1) (EC 2.3.1.51), encoded by Naga_100154g3 or Naga_102294g1 or Naga_100015g9 or Naga_100904g1 or Naga_100007g86.
- H2O + Phosphatidate (18:1) → Orthophosphate + 1,2-Diacyl-sn-glycerol (C18:1) in the cytoplasm. Phosphatidate phosphatase (n-C18 1) (EC 3.1.3.4), encoded by Naga_100038g41.
- UDP-D-galactose + 1,2-Diacyl-sn-glycerol (C18:1) → H+ + Uridine 5-diphosphate + 1,2-Diacyl-3-O-galactosyl-sn-glycerol (18:1) in the cytoplasm. UDPgalactose 1,2-diacylglycerol 3-beta-D-galactosyltransferase (n-C18 1) (EC 2.4.1.46), encoded by Naga_100092g5.
- UDP-D-galactose + 1,2-Diacyl-3-O-galactosyl-sn-glycerol (18:1) → H+ + Uridine 5-diphosphate + Digalactosyl-diacylglycerol (C18:1) in the cytoplasm. digalactosyldiacylglycerol synthase (n-C18 1) (EC 2.4.1.241), encoded by Naga_100010g107.
- Adenosine 5-triphosphate + 1,2-Diacyl-sn-glycerol (C18:1) → H+ + Adenosine 5-diphosphate + Phosphatidate (18:1) in the cytoplasm. diacylglycerol kinase (atp) (EC 2.7.1.107), encoded by Naga_100089g7 or Naga_100002g79 or Naga_100017g47.
- H+ + Cytidine 5-triphosphate + Phosphatidate (18:1) → Diphosphate + CDP-diacylglycerol (n-c18:1) in the cytoplasm. CDP-diacylglycerol synthetase (n-C18 2) (EC 2.7.7.41), encoded by Naga_100819g2 or Naga_100001g200 or Naga_100056g35 or Naga_100008g58 or Naga_100003g10.
- (9Z,12Z)-Octadecadienoyl-CoA + sn-Glycerol 3-phosphate → CoA + 1-octadec-9-12-dienoyl-sn-glycerol 3-phosphate in the cytoplasm. glycerol-3-phosphate: acyl-coa acyltransferase C18:2 (EC 2.3.1.15), encoded by Naga_100106g21.
- (9Z,12Z)-Octadecadienoyl-CoA + 1-octadec-9-12-dienoyl-sn-glycerol 3-phosphate → CoA + Phosphatidate (18:2) in the cytoplasm. 1-acylglycerol-3-phosphate o-acyltransferase (n-C18:2) (EC 2.3.1.51), encoded by Naga_100154g3 or Naga_102294g1 or Naga_100015g9 or Naga_100904g1 or Naga_100007g86.
- H2O + Phosphatidate (18:2) → Orthophosphate + 1,2-Diacyl-sn-glycerol (C18:2) in the cytoplasm. Phosphatidate phosphatase (n-C18 2) (EC 3.1.3.4), encoded by Naga_100038g41.
- Adenosine 5-triphosphate + 1,2-Diacyl-sn-glycerol (C18:2) → H+ + Adenosine 5-diphosphate + Phosphatidate (18:2) in the cytoplasm. diacylglycerol kinase (atp) (EC 2.7.1.107), encoded by Naga_100089g7 or Naga_100002g79 or Naga_100017g47.
- H+ + Cytidine 5-triphosphate + Phosphatidate (18:2) → Diphosphate + CDP-diacylglycerol (n-c18:2) in the cytoplasm. CDP-diacylglycerol synthetase (n-C18 2) (EC 2.7.7.41), encoded by Naga_100819g2 or Naga_100001g200 or Naga_100056g35 or Naga_100008g58 or Naga_100003g10.
- UDP-D-galactose + 1,2-Diacyl-sn-glycerol (C18:2) → H+ + Uridine 5-diphosphate + 1,2-Diacyl-3-O-galactosyl-sn-glycerol (18:2) in the cytoplasm. UDPgalactose 1,2-diacylglycerol 3-beta-D-galactosyltransferase (n-C18 2) (EC 2.4.1.46), encoded by Naga_100092g5.
- UDP-D-galactose + 1,2-Diacyl-3-O-galactosyl-sn-glycerol (18:2) → H+ + Uridine 5-diphosphate + Digalactosyl-diacylglycerol (C18:2) in the cytoplasm. digalactosyldiacylglycerol synthase (n-C18 2) (EC 2.4.1.241), encoded by Naga_100010g107.
- (9Z,12Z,15Z)-Octadecatrienoyl-CoA + sn-Glycerol 3-phosphate → CoA + (9Z,12Z,15Z)-Octadecenoyl-sn-glycerol-3-phosphate in the cytoplasm. glycerol-3-phosphate: acyl-coa acyltransferase C18:3 (EC 2.3.1.15), encoded by Naga_100106g21.
- (9Z,12Z,15Z)-Octadecatrienoyl-CoA + (9Z,12Z,15Z)-Octadecenoyl-sn-glycerol-3-phosphate → CoA + Phosphatidate (18:3) in the cytoplasm. 1-acylglycerol-3-phosphate o-acyltransferase (n-C18:3) (EC 2.3.1.51), encoded by Naga_100154g3 or Naga_102294g1 or Naga_100015g9 or Naga_100904g1 or Naga_100007g86.
- H2O + Phosphatidate (18:3) → Orthophosphate + 1,2-Diacyl-sn-glycerol (C18:3) in the cytoplasm. Phosphatidate phosphatase (n-C18 3) (EC 3.1.3.4), encoded by Naga_100038g41.
- Adenosine 5-triphosphate + 1,2-Diacyl-sn-glycerol (C18:3) → H+ + Adenosine 5-diphosphate + Phosphatidate (18:3) in the cytoplasm. diacylglycerol kinase (atp) (EC 2.7.1.107), encoded by Naga_100089g7 or Naga_100002g79 or Naga_100017g47.
- (8Z,11Z,14Z,17Z)-Icosatetraenoyl-CoA (n-c20:4) + sn-Glycerol 3-phosphate → CoA + 1-(9Z,12Z,15Z,18z)-Eicosapentaenoyl-sn-glycerol-3-phosphate in the cytoplasm. glycerol-3-phosphate: acyl-coa acyltransferase C20:4 (EC 2.3.1.15), encoded by Naga_100106g21.
- (8Z,11Z,14Z,17Z)-Icosatetraenoyl-CoA (n-c20:4) + 1-(9Z,12Z,15Z,18z)-Eicosapentaenoyl-sn-glycerol-3-phosphate → CoA + Phosphatidate (20:4) in the cytoplasm. 1-acylglycerol-3-phosphate o-acyltransferase (n-C20:4) (EC 2.3.1.51), encoded by Naga_100154g3 or Naga_102294g1 or Naga_100015g9 or Naga_100904g1 or Naga_100007g86.
- H2O + Phosphatidate (20:4) → Orthophosphate + 1,2-Diacyl-sn-glycerol (C20:4) in the cytoplasm. Phosphatidate phosphatase (n-C20 4) (EC 3.1.3.4), encoded by Naga_100038g41.
- Adenosine 5-triphosphate + 1,2-Diacyl-sn-glycerol (C20:4) → H+ + Adenosine 5-diphosphate + Phosphatidate (20:4) in the cytoplasm. diacylglycerol kinase (atp) (EC 2.7.1.107), encoded by Naga_100089g7 or Naga_100002g79 or Naga_100017g47.
- H+ + Cytidine 5-triphosphate + Phosphatidate (20:4) → Diphosphate + CDP-diacylglycerol (n-c20:4) in the cytoplasm. CDP-diacylglycerol synthetase (n-C20 4) (EC 2.7.7.41), encoded by Naga_100819g2 or Naga_100001g200 or Naga_100056g35 or Naga_100008g58 or Naga_100003g10.
- UDP-D-galactose + 1,2-Diacyl-sn-glycerol (C20:4) → H+ + Uridine 5-diphosphate + 1,2-Diacyl-3-O-galactosyl-sn-glycerol (20:4) in the cytoplasm. UDPgalactose 1,2-diacylglycerol 3-beta-D-galactosyltransferase (n-C20 4) (EC 2.4.1.46), encoded by Naga_100092g5.
- UDP-D-galactose + 1,2-Diacyl-3-O-galactosyl-sn-glycerol (20:4) → H+ + Uridine 5-diphosphate + Digalactosyl-diacylglycerol (C20:4) in the cytoplasm. digalactosyldiacylglycerol synthase (n-C20 4) (EC 2.4.1.241), encoded by Naga_100010g107.
- (5Z,8Z,11Z,14Z,17Z)-Icosapentaenoyl-CoA + sn-Glycerol 3-phosphate → CoA + 1-(5Z,8Z,11Z,14Z,17Z)-Eicosapentaenoyl-sn-glycerol-3-phosphate in the cytoplasm. glycerol-3-phosphate: acyl-coa acyltransferase C20:5 (EC 2.3.1.15), encoded by Naga_100106g21.
- (5Z,8Z,11Z,14Z,17Z)-Icosapentaenoyl-CoA + 1-(5Z,8Z,11Z,14Z,17Z)-Eicosapentaenoyl-sn-glycerol-3-phosphate → CoA + Phosphatidate (20:5) in the cytoplasm. 1-acylglycerol-3-phosphate o-acyltransferase (n-C20:5) (EC 2.3.1.51), encoded by Naga_100154g3 or Naga_102294g1 or Naga_100015g9 or Naga_100904g1 or Naga_100007g86.
- H2O + Phosphatidate (20:5) → Orthophosphate + 1,2-Diacyl-sn-glycerol (C20:5) in the cytoplasm. Phosphatidate phosphatase (n-C20 5) (EC 3.1.3.4), encoded by Naga_100038g41.
- Adenosine 5-triphosphate + 1,2-Diacyl-sn-glycerol (C20:5) → H+ + Adenosine 5-diphosphate + Phosphatidate (20:5) in the cytoplasm. diacylglycerol kinase (atp) (EC 2.7.1.107), encoded by Naga_100089g7 or Naga_100002g79 or Naga_100017g47.
- H+ + Cytidine 5-triphosphate + Phosphatidate (20:5) → Diphosphate + CDP-diacylglycerol (n-c20:5) in the cytoplasm. CDP-diacylglycerol synthetase (n-C20 5) (EC 2.7.7.41), encoded by Naga_100819g2 or Naga_100001g200 or Naga_100056g35 or Naga_100008g58 or Naga_100003g10.
- UDP-D-galactose + 1,2-Diacyl-sn-glycerol (C20:5) → H+ + Uridine 5-diphosphate + 1,2-Diacyl-3-O-galactosyl-sn-glycerol (20:5) in the cytoplasm. UDPgalactose 1,2-diacylglycerol 3-beta-D-galactosyltransferase (n-C20 5) (EC 2.4.1.46), encoded by Naga_100092g5.
- UDP-D-galactose + 1,2-Diacyl-3-O-galactosyl-sn-glycerol (20:5) → H+ + Uridine 5-diphosphate + Digalactosyl-diacylglycerol (C20:5) in the cytoplasm. digalactosyldiacylglycerol synthase (n-C20 5) (EC 2.4.1.241), encoded by Naga_100010g107.
- Myristoyl-[acyl-carrier protein] + sn-Glycerol 3-phosphate → Acyl-carrier protein + 1-tetradecanoyl-sn-glycerol 3-phosphate in the cytoplasm. glycerol-3-phosphate: acyl-ACP acyltransferase (14:0) (EC 2.3.1.15), encoded by Naga_100106g21.
- hexadecanoyl-[acp] + sn-Glycerol 3-phosphate → Acyl-carrier protein + 1-hexadecanoyl-sn-glycerol 3-phosphate in the cytoplasm. glycerol-3-phosphate: acyl-ACP acyltransferase (16:0) (EC 2.3.1.15), encoded by Naga_100106g21.
- sn-Glycerol 3-phosphate + Hexadecenoyl-[acyl-carrier protein] → Acyl-carrier protein + 1-9-Hexadecenoyl-sn-glycerol-3-phosphate in the cytoplasm. glycerol-3-phosphate: acyl-ACP acyltransferase (16:1(9Z)) (EC 2.3.1.15), encoded by Naga_100106g21.
- Stearoyl-[acyl-carrier protein] + sn-Glycerol 3-phosphate → Acyl-carrier protein + 1-octadecanoyl-sn-glycerol 3-phosphate in the cytoplasm. glycerol-3-phosphate: acyl-ACP acyltransferase (18:0) (EC 2.3.1.15), encoded by Naga_100106g21.
- Octadecenoyl-[acyl-carrier protein] + sn-Glycerol 3-phosphate → Acyl-carrier protein + 1-9-Octadecenoyl-sn-glycerol-3-phosphate in the cytoplasm. glycerol-3-phosphate: acyl-ACP acyltransferase (18:1) (EC 2.3.1.15), encoded by Naga_100106g21.
- CoA + 3,24-dioxocholest-4-en-26-oyl-coa → Propionyl-CoA + 3-oxochol-4-en-24-oyl-coa in the cytoplasm. propanoyl-coa c-acyltransferase (EC 2.3.1.176), encoded by Naga_100569g6.
- Acetyl coenzyme A + Propionyl-CoA ⇌ CoA + beta-ketovaleryl-coa in the cytoplasm. acetyl-CoA:propanoyl-CoA 2-C-acetyltransferase (EC 2.3.1.9), encoded by Naga_100042g8 or Naga_100746g2 or Naga_100022g39 or Naga_100076g17 or Naga_101811g1 or Naga_102303g1 or Naga_102381g1 or Naga_102524g1 or Naga_102909g1 or Naga_103117g1 or Naga_100466g3.
- H+ + Cytidine 5-triphosphate + Phosphatidate (18:2) → Diphosphate + CDP-diacylglycerol (n-c18:2) in the chloroplast. CDP-diacylglycerol synthetase (n-C18 2) (EC 2.7.7.41), encoded by Naga_100819g2 or Naga_100001g200 or Naga_100056g35 or Naga_100008g58 or Naga_100003g10.
- H+ + Cytidine 5-triphosphate + Phosphatidate (20:4) → Diphosphate + CDP-diacylglycerol (n-c20:4) in the chloroplast. CDP-diacylglycerol synthetase (n-C20 4) (EC 2.7.7.41), encoded by Naga_100819g2 or Naga_100001g200 or Naga_100056g35 or Naga_100008g58 or Naga_100003g10.
- H+ + Cytidine 5-triphosphate + Phosphatidate (20:5) → Diphosphate + CDP-diacylglycerol (n-c20:5) in the chloroplast. CDP-diacylglycerol synthetase (n-C20 5) (EC 2.7.7.41), encoded by Naga_100819g2 or Naga_100001g200 or Naga_100056g35 or Naga_100008g58 or Naga_100003g10.
- myristoyl-CoA + sn-Glycerol 3-phosphate → CoA + 1-tetradecanoyl-sn-glycerol 3-phosphate in the chloroplast. glycerol-3-phosphate: acyl-coa acyltransferase C14:0 (EC 2.3.1.15), encoded by Naga_100106g21.
- Myristoyl-[acyl-carrier protein] + 1-tetradecanoyl-sn-glycerol 3-phosphate → Acyl-carrier protein + Phosphatidate (14:0) in the chloroplast. 1-acylglycerol-3-phosphate O-acyltransferase (n-C14:0) (EC 2.3.1.51), encoded by Naga_100154g3 or Naga_102294g1 or Naga_100015g9 or Naga_100904g1 or Naga_100007g86.
- H2O + Phosphatidate (14:0) → Orthophosphate + 1,2-Diacyl-sn-glycerol (C14:0) in the chloroplast. Phosphatidate phosphatase (n-C14 0) (EC 3.1.3.4), encoded by Naga_100038g41.
- 1,2-Diacyl-sn-glycerol (C14:0) + UDP-D-galactose → H+ + Uridine 5-diphosphate + 1,2-Diacyl-3-O-galactosyl-sn-glycerol (14:0) in the chloroplast. UDPgalactose 1,2-diacylglycerol 3-beta-D-galactosyltransferase (n-C14 0) (EC 2.4.1.46), encoded by Naga_100092g5.
- 1,2-Diacyl-3-O-galactosyl-sn-glycerol (14:0) + UDP-D-galactose → H+ + Uridine 5-diphosphate + Digalactosyl-diacylglycerol (C14:0) in the chloroplast. digalactosyldiacylglycerol synthase (n-C14 0) (EC 2.4.1.241), encoded by Naga_100010g107.
- UDP-6-sulfoquinovose + 1,2-Diacyl-sn-glycerol (C14:0) → Uridine 5-diphosphate + Sulfoquinovosyl diacylglycerol (C14:0) in the chloroplast. sulfoquinovosyltransferase  (n-C14 0) (EC 2.4.1.-), encoded by Naga_100010g28.
- H+ + Cytidine 5-triphosphate + Phosphatidate (14:0) → Diphosphate + CDP-diacylglycerol (n-c14:0) in the chloroplast. CDP-diacylglycerol synthetase (n-C14 0) (EC 2.7.7.41), encoded by Naga_100819g2 or Naga_100001g200 or Naga_100056g35 or Naga_100008g58 or Naga_100003g10.
- Hexadecanoyl-CoA + sn-Glycerol 3-phosphate → CoA + 1-hexadecanoyl-sn-glycerol 3-phosphate in the chloroplast. glycerol-3-phosphate: acyl-coa acyltransferase C16:0 (EC 2.3.1.15), encoded by Naga_100106g21.
- hexadecanoyl-[acp] + 1-hexadecanoyl-sn-glycerol 3-phosphate → Acyl-carrier protein + Phosphatidate (16:0) in the chloroplast. 1-acylglycerol-3-phosphate o-acyltransferase (n-C16:0) (EC 2.3.1.51), encoded by Naga_100904g1 or Naga_100007g86.
- H2O + Phosphatidate (16:0) → Orthophosphate + 1,2-Diacyl-sn-glycerol (C16:0) in the chloroplast. Phosphatidate phosphatase (n-C16 0) (EC 3.1.3.4), encoded by Naga_100038g41.
- UDP-6-sulfoquinovose + 1,2-Diacyl-sn-glycerol (C16:0) → Uridine 5-diphosphate + Sulfoquinovosyl diacylglycerol (C16:0) in the chloroplast. sulfoquinovosyltransferase  (n-C16 0) (EC 2.4.1.-), encoded by Naga_100010g28.
- 1,2-Diacyl-sn-glycerol (C16:0) + UDP-D-galactose → H+ + Uridine 5-diphosphate + 1,2-Diacyl-3-O-galactosyl-sn-glycerol (16:0) in the chloroplast. UDPgalactose 1,2-diacylglycerol 3-beta-D-galactosyltransferase (n-C16 0) (EC 2.4.1.46), encoded by Naga_100092g5.
- 1,2-Diacyl-3-O-galactosyl-sn-glycerol (16:0) + UDP-D-galactose → H+ + Uridine 5-diphosphate + Digalactosyl-diacylglycerol (C16:0) in the chloroplast. digalactosyldiacylglycerol synthase (n-C16 0) (EC 2.4.1.241), encoded by Naga_100010g107.
- H+ + Cytidine 5-triphosphate + Phosphatidate (16:0) → Diphosphate + CDP-diacylglycerol (n-c16:0) in the chloroplast. CDP-diacylglycerol synthetase (n-C16 0) (EC 2.7.7.41), encoded by Naga_100819g2 or Naga_100001g200 or Naga_100056g35 or Naga_100008g58 or Naga_100003g10.
- Hexadecanoyl-CoA + sn-Glycerol 3-phosphate → CoA + 1-hexadecanoyl-sn-glycerol 3-phosphate in the mitochondrion. glycerol-3-phosphate: acyl-coa acyltransferase C16:0 (EC 2.3.1.15), encoded by Naga_100106g21.
- Hexadecanoyl-CoA + 1-hexadecanoyl-sn-glycerol 3-phosphate → CoA + Phosphatidate (16:0) in the mitochondrion. 1-acylglycerol-3-phosphate o-acyltransferase (n-C16:0) (EC 2.3.1.51), encoded by Naga_100154g3 or Naga_102294g1 or Naga_100015g9 or Naga_100904g1 or Naga_100007g86.
- H+ + Cytidine 5-triphosphate + Phosphatidate (16:0) → Diphosphate + CDP-diacylglycerol (n-c16:0) in the mitochondrion. CDP-diacylglycerol synthetase (n-C16 0) (EC 2.7.7.41), encoded by Naga_100819g2 or Naga_100001g200 or Naga_100056g35 or Naga_100008g58 or Naga_100003g10.
- hexadecenoyl-CoA + sn-Glycerol 3-phosphate → CoA + 1-9-Hexadecenoyl-sn-glycerol-3-phosphate in the chloroplast. glycerol-3-phosphate: acyl-coa acyltransferase C16:1(9Z) (EC 2.3.1.15), encoded by Naga_100106g21.
- Hexadecenoyl-[acyl-carrier protein] + 1-9-Hexadecenoyl-sn-glycerol-3-phosphate → Acyl-carrier protein + Phosphatidate (16:1) in the chloroplast. 1-acylglycerol-3-phosphate o-acyltransferase (n-C16:1) (EC 2.3.1.51), encoded by Naga_100154g3 or Naga_102294g1 or Naga_100015g9 or Naga_100904g1 or Naga_100007g86.
- H2O + Phosphatidate (16:1) → Orthophosphate + 1,2-Diacyl-sn-glycerol (C16:1) in the chloroplast. Phosphatidate phosphatase (n-C16 1) (EC 3.1.3.4), encoded by Naga_100038g41.
- UDP-6-sulfoquinovose + 1,2-Diacyl-sn-glycerol (C16:1) → Uridine 5-diphosphate + Sulfoquinovosyl diacylglycerol (C16:1) in the chloroplast. sulfoquinovosyltransferase  (n-C16 1) (EC 2.4.1.-), encoded by Naga_100010g28.
- 1,2-Diacyl-sn-glycerol (C16:1) + UDP-D-galactose → H+ + Uridine 5-diphosphate + 1,2-Diacyl-3-O-galactosyl-sn-glycerol (16:1) in the chloroplast. UDPgalactose 1,2-diacylglycerol 3-beta-D-galactosyltransferase (n-C16 1) (EC 2.4.1.46), encoded by Naga_100092g5.
- 1,2-Diacyl-3-O-galactosyl-sn-glycerol (16:1) + UDP-D-galactose → H+ + Uridine 5-diphosphate + Digalactosyl-diacylglycerol (C16:1) in the chloroplast. digalactosyldiacylglycerol synthase (n-C16 1) (EC 2.4.1.241), encoded by Naga_100010g107.
- H+ + Cytidine 5-triphosphate + Phosphatidate (16:1) → Diphosphate + CDP-diacylglycerol (n-c16:1) in the chloroplast. CDP-diacylglycerol synthetase (n-C16 1) (EC 2.7.7.41), encoded by Naga_100819g2 or Naga_100001g200 or Naga_100056g35 or Naga_100008g58 or Naga_100003g10.
- sn-Glycerol 3-phosphate + Stearoyl-CoA → CoA + 1-octadecanoyl-sn-glycerol 3-phosphate in the chloroplast. glycerol-3-phosphate: acyl-coa acyltransferase C18:0 (EC 2.3.1.15), encoded by Naga_100106g21.
- Stearoyl-[acyl-carrier protein] + 1-octadecanoyl-sn-glycerol 3-phosphate → Acyl-carrier protein + Phosphatidate (18:0) in the chloroplast. 1-acylglycerol-3-phosphate o-acyltransferase (n-C18:0) (EC 2.3.1.51), encoded by Naga_100154g3 or Naga_102294g1 or Naga_100015g9 or Naga_100904g1 or Naga_100007g86.
- H2O + Phosphatidate (18:0) → Orthophosphate + 1,2-Diacyl-sn-glycerol (C18:0) in the chloroplast. Phosphatidate phosphatase (n-C18 0) (EC 3.1.3.4), encoded by Naga_100038g41.
- H+ + Cytidine 5-triphosphate + Phosphatidate (18:0) → Diphosphate + CDP-diacylglycerol (n-c18:0) in the chloroplast. CDP-diacylglycerol synthetase (n-C18 2) (EC 2.7.7.41), encoded by Naga_100819g2 or Naga_100001g200 or Naga_100056g35 or Naga_100008g58 or Naga_100003g10.
- sn-Glycerol 3-phosphate + (9Z)-Octadecenoyl-CoA → CoA + 1-9-Octadecenoyl-sn-glycerol-3-phosphate in the chloroplast. glycerol-3-phosphate: acyl-coa acyltransferase C18:1 (EC 2.3.1.15), encoded by Naga_100106g21.
- Octadecenoyl-[acyl-carrier protein] + 1-9-Octadecenoyl-sn-glycerol-3-phosphate → Acyl-carrier protein + Phosphatidate (18:1) in the chloroplast. 1-acylglycerol-3-phosphate o-acyltransferase (n-C18:1) (EC 2.3.1.51), encoded by Naga_100154g3 or Naga_102294g1 or Naga_100015g9 or Naga_100904g1 or Naga_100007g86.
- H2O + Phosphatidate (18:1) → Orthophosphate + 1,2-Diacyl-sn-glycerol (C18:1) in the chloroplast. Phosphatidate phosphatase (n-C18 1) (EC 3.1.3.4), encoded by Naga_100038g41.
- UDP-6-sulfoquinovose + 1,2-Diacyl-sn-glycerol (C18:1) → Uridine 5-diphosphate + Sulfoquinovosyl diacylglycerol (C18:1) in the chloroplast. sulfoquinovosyltransferase  (n-C18 1) (EC 2.4.1.-), encoded by Naga_100010g28.
- 1,2-Diacyl-sn-glycerol (C18:1) + UDP-D-galactose → H+ + Uridine 5-diphosphate + 1,2-Diacyl-3-O-galactosyl-sn-glycerol (18:1) in the chloroplast. UDPgalactose 1,2-diacylglycerol 3-beta-D-galactosyltransferase (n-C18 1) (EC 2.4.1.46), encoded by Naga_100092g5.
- 1,2-Diacyl-3-O-galactosyl-sn-glycerol (18:1) + UDP-D-galactose → H+ + Uridine 5-diphosphate + Digalactosyl-diacylglycerol (C18:1) in the chloroplast. digalactosyldiacylglycerol synthase (n-C18 1) (EC 2.4.1.241), encoded by Naga_100010g107.
- H+ + Cytidine 5-triphosphate + Phosphatidate (18:1) → Diphosphate + CDP-diacylglycerol (n-c18:1) in the chloroplast. CDP-diacylglycerol synthetase (n-C18 2) (EC 2.7.7.41), encoded by Naga_100819g2 or Naga_100001g200 or Naga_100056g35 or Naga_100008g58 or Naga_100003g10.
- (9Z,12Z)-Octadecadienoyl-CoA + sn-Glycerol 3-phosphate → CoA + 1-octadec-9-12-dienoyl-sn-glycerol 3-phosphate in the chloroplast. glycerol-3-phosphate: acyl-coa acyltransferase C18:2 (EC 2.3.1.15), encoded by Naga_100106g21.
- sn-Glycerol 3-phosphate + (9Z,12Z,15Z)-Octadecatrienoyl-CoA → CoA + (9Z,12Z,15Z)-Octadecenoyl-sn-glycerol-3-phosphate in the chloroplast. glycerol-3-phosphate: acyl-coa acyltransferase C18:3 (EC 2.3.1.15), encoded by Naga_100106g21.
- sn-Glycerol 3-phosphate + (8Z,11Z,14Z,17Z)-Icosatetraenoyl-CoA (n-c20:4) → CoA + 1-(9Z,12Z,15Z,18z)-Eicosapentaenoyl-sn-glycerol-3-phosphate in the chloroplast. glycerol-3-phosphate: acyl-coa acyltransferase C20:4 (EC 2.3.1.15), encoded by Naga_100106g21.
- sn-Glycerol 3-phosphate + (5Z,8Z,11Z,14Z,17Z)-Icosapentaenoyl-CoA → CoA + 1-(5Z,8Z,11Z,14Z,17Z)-Eicosapentaenoyl-sn-glycerol-3-phosphate in the chloroplast. glycerol-3-phosphate: acyl-coa acyltransferase C20:5 (EC 2.3.1.15), encoded by Naga_100106g21.
- Myristoyl-[acyl-carrier protein] + sn-Glycerol 3-phosphate → Acyl-carrier protein + 1-tetradecanoyl-sn-glycerol 3-phosphate in the chloroplast. glycerol-3-phosphate: acyl-ACP acyltransferase (14:0) (EC 2.3.1.15), encoded by Naga_100106g21.
- hexadecanoyl-[acp] + sn-Glycerol 3-phosphate → Acyl-carrier protein + 1-hexadecanoyl-sn-glycerol 3-phosphate in the chloroplast. glycerol-3-phosphate: acyl-ACP acyltransferase (16:0) (EC 2.3.1.15), encoded by Naga_100106g21.
- Hexadecenoyl-[acyl-carrier protein] + sn-Glycerol 3-phosphate → Acyl-carrier protein + 1-9-Hexadecenoyl-sn-glycerol-3-phosphate in the chloroplast. glycerol-3-phosphate: acyl-ACP acyltransferase (16:1(9Z)) (EC 2.3.1.15), encoded by Naga_100106g21.
- Stearoyl-[acyl-carrier protein] + sn-Glycerol 3-phosphate → Acyl-carrier protein + 1-octadecanoyl-sn-glycerol 3-phosphate in the chloroplast. glycerol-3-phosphate: acyl-ACP acyltransferase (18:0) (EC 2.3.1.15), encoded by Naga_100106g21.
- Octadecenoyl-[acyl-carrier protein] + sn-Glycerol 3-phosphate → Acyl-carrier protein + 1-9-Octadecenoyl-sn-glycerol-3-phosphate in the chloroplast. glycerol-3-phosphate: acyl-ACP acyltransferase (18:1) (EC 2.3.1.15), encoded by Naga_100106g21.
- H2O + Glyceryl tributyrate → H+ + 1,2-dibutyrin + Butanoic acid in the cytoplasm. Tributyrin caboxylester hydrolase (EC 3.1.1.3), encoded by Naga_100091g1 or Naga_100033g26 or Naga_100013g62 or Naga_100718g2 or Naga_100247g4 or Naga_100104g14 or Naga_100101g12 or Naga_100241g4 or Naga_100016g85 or Naga_100180g7 or Naga_100171g1 or Naga_100062g1 or Naga_100020g21 or Naga_101744g1 or Naga_100057g25 or Naga_100529g6 or Naga_100011g88 or Naga_100233g6 or Naga_101884g1 or Naga_100271g1 or Naga_100331g4 or Naga_100012g35 or Naga_100043g24 or Naga_100598g1 or Naga_100065g28 or Naga_100039g12 or Naga_102309g1 or Naga_100426g5 or Naga_100016g73 or Naga_100144g12 or Naga_100046g19 or Naga_100101g8 or Naga_100530g1 or Naga_100008g63 or Naga_100133g7 or Naga_100193g8 or Naga_100045g8 or Naga_100677g1 or Naga_100055g28 or Naga_100150g1.
- H2O + Glyceryl tributyrate → H+ + 1,2-dibutyrin + Butanoic acid in the chloroplast. Tributyrin caboxylester hydrolase (EC 3.1.1.3), encoded by Naga_100091g1 or Naga_100033g26 or Naga_100013g62 or Naga_100718g2 or Naga_100247g4 or Naga_100104g14 or Naga_100101g12 or Naga_100241g4 or Naga_100016g85 or Naga_100180g7 or Naga_100171g1 or Naga_100062g1 or Naga_100020g21 or Naga_101744g1 or Naga_100057g25 or Naga_100529g6 or Naga_100011g88 or Naga_100233g6 or Naga_101884g1 or Naga_100271g1 or Naga_100331g4 or Naga_100012g35 or Naga_100043g24 or Naga_100598g1 or Naga_100065g28 or Naga_100039g12 or Naga_102309g1 or Naga_100426g5 or Naga_100016g73 or Naga_100144g12 or Naga_100046g19 or Naga_100101g8 or Naga_100530g1 or Naga_100008g63 or Naga_100133g7 or Naga_100193g8 or Naga_100045g8 or Naga_100677g1 or Naga_100055g28 or Naga_100150g1.
- Adenosine 5-triphosphate + CoA + (9Z,12Z,15Z)-Octadecatrienoic acid → H+ + Adenosine 5-monophosphate + Diphosphate + (9Z,12Z,15Z)-Octadecatrienoyl-CoA in the cytoplasm. long-chain-fatty-acid---coa ligase (EC 6.2.1.3), encoded by Naga_100025g40 or Naga_100021g41 or Naga_100649g1 or Naga_100713g1 or Naga_100012g66 or Naga_103117g1 or Naga_102909g1 or Naga_102381g1 or Naga_102303g1 or Naga_101811g1 or Naga_100158g20 or Naga_101051g1 or Naga_100014g59.
- Adenosine 5-triphosphate + CoA + (9Z,12Z,15Z)-Octadecatrienoic acid → H+ + Diphosphate + Adenosine 5-monophosphate + (9Z,12Z,15Z)-Octadecatrienoyl-CoA in the mitochondrion. long-chain-fatty-acid---coa ligase (EC 6.2.1.3), encoded by Naga_100025g40 or Naga_100021g41 or Naga_100649g1 or Naga_100713g1 or Naga_100012g66 or Naga_103117g1 or Naga_102909g1 or Naga_102381g1 or Naga_102303g1 or Naga_101811g1 or Naga_100158g20 or Naga_101051g1 or Naga_100014g59.
- H+ + Cytidine 5-triphosphate + Phosphatidate (14:0) → Diphosphate + CDP-diacylglycerol (n-c14:0) in the mitochondrion. CDP-diacylglycerol synthetase (n-C14 0) (EC 2.7.7.41), encoded by Naga_100819g2 or Naga_100001g200 or Naga_100056g35 or Naga_100008g58 or Naga_100003g10.
- H2O + Phosphatidate (20:3) → Orthophosphate + 1,2-Diacyl-sn-glycerol (C20:3) in the cytoplasm. Phosphatidate phosphatase (n-C20 3) (EC 3.1.3.4), encoded by Naga_100038g41.
- Adenosine 5-triphosphate + 1,2-Diacyl-sn-glycerol (C20:3) → H+ + Adenosine 5-diphosphate + Phosphatidate (20:3) in the cytoplasm. diacylglycerol kinase (atp) (EC 2.7.1.107), encoded by Naga_100089g7 or Naga_100002g79 or Naga_100017g47.

Genes: Naga_100025g17, Naga_100033g40, Naga_100042g8, Naga_100746g2, Naga_100022g39, Naga_100076g17, Naga_101811g1, Naga_102303g1, Naga_102381g1, Naga_102524g1, Naga_102909g1, Naga_103117g1, Naga_100466g3, Naga_100048g7, Naga_102301g1, Naga_100963g2, Naga_100154g13, Naga_101241g2, Naga_100038g41, Naga_100154g3, Naga_102294g1, Naga_100015g9, Naga_100904g1, Naga_100007g86, Naga_100017g85, Naga_100025g69, Naga_100145g1, Naga_100569g6, Naga_100010g28, Naga_100819g2, Naga_100001g200, Naga_100056g35, Naga_100008g58, Naga_100003g10, Naga_100089g7, Naga_100002g79, Naga_100017g47, Naga_100010g107, Naga_100092g5, Naga_100106g21, Naga_100091g1, Naga_100033g26, Naga_100013g62, Naga_100718g2, Naga_100247g4, Naga_100104g14, Naga_100101g12, Naga_100241g4, Naga_100016g85, Naga_100180g7, Naga_100171g1, Naga_100062g1, Naga_100020g21, Naga_101744g1, Naga_100057g25, Naga_100529g6, Naga_100011g88, Naga_100233g6, Naga_101884g1, Naga_100271g1, Naga_100331g4, Naga_100012g35, Naga_100043g24, Naga_100598g1, Naga_100065g28, Naga_100039g12, Naga_102309g1, Naga_100426g5, Naga_100016g73, Naga_100144g12, Naga_100046g19, Naga_100101g8, Naga_100530g1, Naga_100008g63, Naga_100133g7, Naga_100193g8, Naga_100045g8, Naga_100677g1, Naga_100055g28, Naga_100150g1, Naga_100025g40, Naga_100021g41, Naga_100649g1, Naga_100713g1, Naga_100012g66, Naga_100158g20, Naga_101051g1, Naga_100014g59

Subsystem: Lipid metabolism: Glycerolipid metabolism